Cardiolipin Biosynthesis CL(i-13:0/i-19:0/i-20:0/i-18:0) (SMP0059442, PW060381)

Organism: Homo sapiens
Category: Disease

Summary
Cardiolipin (CL) is an important component of the inner mitochondrial membrane where it constitutes about 20% of the total lipid composition. It is essential for the optimal function of numerous enzymes that are involved in mitochondrial energy metabolism. (Wikipedia) Cardiolipin biosynthesis occurs mainly in the mitochondria, but there also exists an alternative synthesis route for CDP-diacylglycerol that takes place in the endoplasmic reticulum. This second route may supplement this pathway. All membrane-localized enzymes are coloured dark green in the image. First, dihydroxyacetone phosphate (or glycerone phosphate) from glycolysis is used by the cytosolic enzyme glycerol-3-phosphate dehydrogenase [NAD(+)] to synthesize sn-glycerol 3-phosphate. Second, the mitochondrial outer membrane enzyme glycerol-3-phosphate acyltransferase esterifies an acyl-group to the sn-1 position of sn-glycerol 3-phosphate to form 1-acyl-sn-glycerol 3-phosphate (lysophosphatidic acid or LPA). Third, the enzyme 1-acyl-sn-glycerol-3-phosphate acyltransferase converts LPA into phosphatidic acid (PA or 1,2-diacyl-sn-glycerol 3-phosphate) by esterifying an acyl-group to the sn-2 position of the glycerol backbone. PA is then transferred to the inner mitochondrial membrane to continue cardiolipin synthesis. Fourth, magnesium-dependent phosphatidate cytidylyltransferase catalyzes the conversion of PA into CDP-diacylglycerol. Fifth, CDP-diacylglycerol--glycerol-3-phosphate 3-phosphatidyltransferase synthesizes phosphatidylglycerophosphate (PGP). Sixth, phosphatidylglycerophosphatase and protein-tyrosine phosphatase dephosphorylates PGP to form phosphatidylglycerol (PG). Last, cardiolipin synthase catalyzes the synthesis of cardiolipin by transferring a phosphatidyl group from a second CDP-diacylglycerol to PG. It requires a divalent metal cation cofactor. Newly synthesized cardiolipins undergo remodeling, a process carried out by the enzyme tafazzin. A mutated tafazzin gene disrupts this post-synthetic remodeling and causes Barth syndrome (BTHS), an X-linked human disease (PMID: 16973164). BTHS patients seem to lack acyl specificity and consequently, many potential cardiolipin species can exist (PMID: 16226238).

Reactions and transport
1. NADH + Dihydroxyacetone phosphate + Hydrogen Ion => NAD + Glycerol 3-phosphate; catalyst: Glycerol-3-phosphate dehydrogenase [NAD(+)], cytoplasmic (GPD1)
2. Isotridecanoyl-CoA + Glycerol 3-phosphate => Coenzyme A + LPA(i-13:0/0:0); catalyst: Glycerol-3-phosphate acyltransferase 1, mitochondrial (GPAM)
3. LPA(i-13:0/0:0) + Isononadecanoyl-CoA => Coenzyme A + PA(i-13:0/i-19:0); catalyst: 1-acyl-sn-glycerol-3-phosphate acyltransferase epsilon (AGPAT5)
4. Cytidine triphosphate + PA(i-13:0/i-19:0) => CDP-DG(i-13:0/i-19:0) + Pyrophosphate; catalyst: Phosphatidate cytidylyltransferase 2 (CDS2); EC 2.7.7.41
5. CDP-DG(i-13:0/i-19:0) + Glycerol 3-phosphate => PGP(i-13:0/i-19:0) + Cytidine monophosphate; catalyst: CDP-diacylglycerol--glycerol-3-phosphate 3-phosphatidyltransferase, mitochondrial (PGS1); EC 2.7.8.5
6. PGP(i-13:0/i-19:0) + Water => PG(i-13:0/i-19:0) + Phosphate; catalyst: Phosphatidylglycerophosphatase and protein-tyrosine phosphatase 1 (PTPMT1)
7. CDP-DG(i-20:0/i-18:0) + PG(i-13:0/i-19:0) => Cytidine monophosphate + CL(i-13:0/i-19:0/i-20:0/i-18:0); catalyst: Cardiolipin synthase (CRLS1)

Linked pathways
Glycolysis via Dihydroxyacetone phosphate

Proteins
Phosphatidate cytidylyltransferase 2 (CDS2, O95674); Cardiolipin synthase (CRLS1, Q9UJA2); CDP-diacylglycerol--glycerol-3-phosphate 3-phosphatidyltransferase, mitochondrial (PGS1, Q32NB8); Glycerol-3-phosphate acyltransferase 1, mitochondrial (GPAM, Q9HCL2); Glycerol-3-phosphate dehydrogenase [NAD(+)], cytoplasmic (GPD1, P21695); Phosphatidylglycerophosphatase and protein-tyrosine phosphatase 1 (PTPMT1, Q8WUK0); 1-acyl-sn-glycerol-3-phosphate acyltransferase epsilon (AGPAT5, Q9NUQ2)

Metabolites
CDP-DG(i-13:0/i-19:0); CDP-DG(i-20:0/i-18:0); CL(i-13:0/i-19:0/i-20:0/i-18:0); Coenzyme A; Cytidine monophosphate; Cytidine triphosphate; Dihydroxyacetone phosphate; Glycerol 3-phosphate; Hydrogen Ion; Isononadecanoyl-CoA; Isotridecanoyl-CoA; LPA(i-13:0/0:0); NAD; NADH; PA(i-13:0/i-19:0); PG(i-13:0/i-19:0); PGP(i-13:0/i-19:0); Phosphate; Pyrophosphate; Water

References
PMID 16678169, PMID 21173190, PMID 22409430, PMID 18238778, PMID 16460752, PMID 24549054, PMID 7772607, PMID 14702039, PMID 17974005